Model Exported from COBRA Toolbox (emilpaulitz/PCM): MetaCyc:L-tryptophan biosynthesis
Organism: Arabidopsis thaliana
6 reactions and 19 genes.

1. Chorismate pyruvate-lyase (amino-accepting) (R00986), EC 4.1.3.27
   Glutamine + Chorismate -> Pyruvate + Glutamate + H+, proton + Anthranilate  (chloroplast)
   Genes: (AT1G24807 and ASA2 and AT3G55870 and lcl_NC_039366.1_prot_XP_026417086.1_4496) or (AT1G24909 and ASA2 and AT3G55870 and lcl_NC_039366.1_prot_XP_026417086.1_4496) or (ASB1 and ASA2 and AT3G55870 and lcl_NC_039366.1_prot_XP_026417086.1_4496) or (AT1G24807 and ASA2 and ASA1 and lcl_NC_039366.1_prot_XP_026417086.1_4496) or (AT1G24909 and ASA2 and ASA1 and lcl_NC_039366.1_prot_XP_026417086.1_4496) or (ASB1 and ASA2 and ASA1 and lcl_NC_039366.1_prot_XP_026417086.1_4496)
   Rhea 21732, 21733; KEGG R00986; MetaNetX MNXR95843
   Note: GPR curated from Uniprot stating that this enzyme is aheterotetramer, and a phylogenetic tree from an MSA of allgenes from KEGG associated to this reaction to find out whichof the genes not manually curated in Uniprot is an isoform ofwhich manually curated subunit.

2. (1S,2R)-1-C-(indol-3-yl)glycerol 3-phosphate D-glyceraldehyde-3-phosphate-lyase (R02340), EC 4.2.1.20, 4.1.2.8
   Indoleglycerol phosphate <-> 2 H+, proton + Glyceraldehyde 3-phosphate + Indole  (chloroplast)
   Genes: ((lcl_NC_039359.1_prot_XP_026449879.1_6151 or lcl_NC_039359.1_prot_XP_026449880.1_6152 or lcl_NC_039367.1_prot_XP_026422690.1_2860 or lcl_NC_039367.1_prot_XP_026422691.1_2861) and (lcl_NC_039359.1_prot_XP_026448332.1_3751 or lcl_NC_039367.1_prot_XP_026422374.1_1414)) or ((lcl_NC_039359.1_prot_XP_026449879.1_6151 or lcl_NC_039359.1_prot_XP_026449880.1_6152 or lcl_NC_039367.1_prot_XP_026422690.1_2860 or lcl_NC_039367.1_prot_XP_026422691.1_2861) and (lcl_NC_039359.1_prot_XP_026448332.1_3751 or lcl_NC_039367.1_prot_XP_026422374.1_1414))
   Rhea 14081, 14082; KEGG R02340; MetaNetX MNXR151536

3. N-(5-Phospho-beta-D-ribosyl)anthranilate ketol-isomerase (R03509), EC 5.3.1.24
   3 H+, proton + N-(5-Phospho-D-ribosyl)anthranilate -> 1-(2-Carboxyphenylamino)-1-deoxy-D-ribulose 5-phosphate  (chloroplast)
   Genes: LOC113310324 or LOC113336154
   Rhea 21540, 21541; KEGG R03509; MetaNetX MNXR103156

4. 1-(2-Carboxyphenylamino)-1-deoxy-D-ribulose-5-phosphate carboxy-lyase(cyclizing) (R03508), EC 4.1.1.48
   1-(2-Carboxyphenylamino)-1-deoxy-D-ribulose 5-phosphate -> H2O, water + CO2, carbon dioxide + Indoleglycerol phosphate  (chloroplast)
   Genes: LOC113288220 or LOC113301889
   Rhea 23476, 23477; KEGG R03508; MetaNetX MNXR145290

5. L-serine hydro-lyase (adding indole; L-tryptophan-forming) (R00674), EC 4.2.1.20
   Serine + Indole -> H2O, water + L-Tryptophan  (chloroplast)
   Genes: ((lcl_NC_039359.1_prot_XP_026449879.1_6151 or lcl_NC_039359.1_prot_XP_026449880.1_6152 or lcl_NC_039367.1_prot_XP_026422690.1_2860 or lcl_NC_039367.1_prot_XP_026422691.1_2861) and (lcl_NC_039359.1_prot_XP_026448332.1_3751 or lcl_NC_039367.1_prot_XP_026422374.1_1414)) or ((lcl_NC_039359.1_prot_XP_026449879.1_6151 or lcl_NC_039359.1_prot_XP_026449880.1_6152 or lcl_NC_039367.1_prot_XP_026422690.1_2860 or lcl_NC_039367.1_prot_XP_026422691.1_2861) and (lcl_NC_039359.1_prot_XP_026448332.1_3751 or lcl_NC_039367.1_prot_XP_026422374.1_1414))
   Rhea 26434, 26435; KEGG R00674; MetaNetX MNXR146597

6. N-(5-Phospho-D-ribosyl)anthranilate:pyrophosphate phosphoribosyl-transferase (R01073), EC 2.4.2.18
   Diphosphate, Pyrophosphate + N-(5-Phospho-D-ribosyl)anthranilate <-> Anthranilate + 5-Phosphoribosyl 1-pyrophosphate  (chloroplast)
   Genes: LOC113276479 or LOC113282448
   Rhea 11768, 11769; KEGG R01073; MetaNetX MNXR190678

Genes: lcl_NC_039359.1_prot_XP_026449879.1_6151, lcl_NC_039359.1_prot_XP_026449880.1_6152, lcl_NC_039367.1_prot_XP_026422690.1_2860, lcl_NC_039367.1_prot_XP_026422691.1_2861, lcl_NC_039359.1_prot_XP_026448332.1_3751, lcl_NC_039367.1_prot_XP_026422374.1_1414, AT1G24807, ASA2, AT3G55870, lcl_NC_039366.1_prot_XP_026417086.1_4496, AT1G24909, ASB1, ASA1, LOC113276479, LOC113282448, LOC113288220, LOC113301889, LOC113310324, LOC113336154